Caffeine metabolism in an organism or community that the file does not name
Subsystem of S53_minglc_871_04-11-2021 (andreas-wagner-uzh/community-assembly-2022), a genome-scale metabolic model of an organism or community that the file does not name. It holds 5 reactions.
The model file names no subsystems; reactions are grouped by the subsystem or pathway that their identifiers have in BiGG, VMH, KEGG or MetaCyc, so a group may be only a fragment of its pathway.

reaction | equation | compartment | EC | gene rule | PMID
R07970: rxn07760 | NADPH + O2 + H+ + 1-Methylxanthine → H2O + NADP + Formaldehyde + xan | cytosol | - | - | -
R07961: rxn07751 | NADH + O2 + H+ + Theobromine → H2O + NAD + Formaldehyde + 7-Methylxanthine | cytosol | - | - | -
R07954: rxn07744 | NADH + O2 + H+ + Caffeine → H2O + NAD + Formaldehyde + Paraxanthine | cytosol | - | - | -
R07958: rxn07748 | NADPH + O2 + H+ + Paraxanthine → H2O + NADP + Formaldehyde + 7-Methylxanthine | cytosol | - | - | -
R07967: rxn07757 | NADH + O2 + H+ + 3-Methylxanthine → H2O + NAD + Formaldehyde + xan | cytosol | - | - | -